A KEGG organism pathway
Organism: Streptococcus salivarius NCTC 8618 (Prokaryotes > Bacteria > Bacilli > Streptococcus)
Projected from a reference pathway through KEGG orthologs, so not all of it need apply to this organism.

Reactions
  Catechol => 2-Hydroxymuconate semialdehyde. Catechol + Oxygen <=> 2-Hydroxymuconate semialdehyde (R00816, EC 1.13.11.2). Catalysed by catechol 2,3-dioxygenase: SSAL8618_06825.
  2-Hydroxymuconate <=> gamma-Oxalocrotonate (R03966, EC 5.3.2.6). Catalysed by 4-oxalocrotonate tautomerase: SSAL8618_05070.
  Acetaldehyde => Acetyl-CoA. Acetaldehyde + CoA + NAD+ <=> Acetyl-CoA + NADH + H+ (R00228, EC 1.2.1.10). Catalysed by acetaldehyde dehydrogenase / alcohol dehydrogenase: SSAL8618_09610.
  4-Methylcatechol => 2-Hydroxy-5-methyl-cis,cis-muconic semialdehyde. 4-Methylcatechol + Oxygen <=> 2-Hydroxy-5-methyl-cis,cis-muconic semialdehyde (R05295, EC 1.13.11.2). Catalysed by catechol 2,3-dioxygenase: SSAL8618_06825.
  2-Hydroxy-5-methyl-cis,cis-muconate <=> 2-Oxo-5-methyl-cis-muconate (R05389, EC 5.3.2.6). Catalysed by 4-oxalocrotonate tautomerase: SSAL8618_05070.
  2-Oxo-2,3-dihydrofuran-5-acetate => 3-Oxoadipate. 2-Oxo-2,3-dihydrofuran-5-acetate + H2O <=> 3-Oxoadipate (R02991, EC 3.1.1.24). Catalysed by 3-oxoadipate enol-lactonase: SSAL8618_02930.
  2,3-Dihydroxytoluene => 2-Hydroxy-6-keto-2,4-heptadienoate. 2,3-Dihydroxytoluene + Oxygen <=> 2-Hydroxy-6-keto-2,4-heptadienoate (R04089, EC 1.13.11.2). Catalysed by catechol 2,3-dioxygenase: SSAL8618_06825.
  3-Vinylcatechol => 2-Hydroxy-6-oxoocta-2,4,7-trienoate. 3-Vinylcatechol + Oxygen <=> 2-Hydroxy-6-oxoocta-2,4,7-trienoate (R05404, EC 1.13.11.2). Catalysed by catechol 2,3-dioxygenase: SSAL8618_06825.
  1-Hydroxymethylnaphthalene => 1-Naphthaldehyde. 1-Hydroxymethylnaphthalene + NAD+ <=> 1-Naphthaldehyde + NADH + H+ (R06917, EC 1.1.1.1). Catalysed by acetaldehyde dehydrogenase / alcohol dehydrogenase: SSAL8618_09610; alcohol dehydrogenase, propanol-preferring: adhP (SSAL8618_05870).
  (2-Naphthyl)methanol => 2-Naphthaldehyde. (2-Naphthyl)methanol + NAD+ <=> 2-Naphthaldehyde + NADH + H+ (R06927, EC 1.1.1.1). Catalysed by acetaldehyde dehydrogenase / alcohol dehydrogenase: SSAL8618_09610; alcohol dehydrogenase, propanol-preferring: adhP.

This pathway is Degradation of aromatic compounds - Streptococcus salivarius NCTC 8618.
KEGG pathway strs01220
Class: Pathway map
